Porphyrin and chlorophyll metabolism in Lacticaseibacillus rhamnosus
Subsystem of Lactobacillus rhamnosus strain Lr140 (Tjmoutinho/Lactobacillus), a genome-scale metabolic model of Lacticaseibacillus rhamnosus. It holds 14 reactions and 3 genes.
The model file names no subsystems; reactions are grouped by the subsystem or pathway that their identifiers have in BiGG, VMH, KEGG or MetaCyc, so a group may be only a fragment of its pathway.

1. L-Glutamate:tRNA(Glu) ligase (AMP-forming) (rxn06937_c), EC 6.1.1.17, 6.1.1.24
   ATP + L-Glutamate + tRNA-Glu → PPi + AMP + H+ + L-Glutamyl-tRNA-Glu  (cytosol)
   Genes: 47715__SBML_DOT\SBML_DOT__peg_._1464

2. Coproporphyrinogen:oxygen oxidoreductase(decarboxylating) (rxn02303_c), EC 1.3.3.3
   O2 + 2 H+ + CoproporphyrinogenIII ⇌ 2 H2O + 2 CO2 + ProtoporphyrinogenIX  (cytosol)
   Genes: 47715__SBML_DOT\SBML_DOT__peg_._12

3. protoheme ferro-lyase (protoporphyrin-forming) (rxn00224_c), EC 4.99.1.1
   Protoporphyrin + Fe2+ ⇌ Heme + 2 H+  (cytosol)
   Genes: 47715__SBML_DOT\SBML_DOT__peg_._1125

4. Uroporphyrinogen-III carboxy-lyase (rxn02288_c), EC 4.1.1.37
   4 CO2 + CoproporphyrinogenIII → 4 H+ + UroporphyrinogenIII  (cytosol)

5. S-Adenosyl-L-methionine:uroporphyrin-III C-methyltransferase (rxn02287_c), EC 2.1.1.107
   2 S-Adenosyl-L-methionine + UroporphyrinogenIII → 2 S-Adenosyl-homocysteine + H+ + Precorrin 2  (cytosol)

6. S-Adenosyl-L-methionine:uroporphyrin-III C-methyltransferase (rxn02774_c), EC 1.3.1.76
   NAD + Precorrin 2 → NADH + 2 H+ + Sirohydrochlorin  (cytosol)

7. S-Adenosyl-L-methionine:uroporphyrin-III C-methyltransferase (rxn02056_c), EC 4.99.1.4
   Sirohydrochlorin + Fe2+ → 2 H+ + Siroheme  (cytosol)

8. Protoporphyrinogen-IX:oxygen oxidoreductase (rxn02304_c), EC 1.3.3.4
   6 H2O + 2 Protoporphyrin → 3 O2 + 2 ProtoporphyrinogenIX  (cytosol)

9. Nicotinate-nucleotide:dimethylbenzimidazole phospho-D-ribosyltransferase (rxn02897_c), EC 2.4.2.21
   Nicotinate ribonucleotide + Dimethylbenzimidazole → H+ + Niacin + alpha-Ribazole 5'-phosphate  (cytosol)

10. alpha-ribazole 5-phosphate phosphatase (rxn03150_c), EC 3.1.3.73
   H2O + alpha-Ribazole 5'-phosphate → Phosphate + alpha-Ribazole  (cytosol)

11. Adenosylcobalamin 5'-phosphate synthase (rxn03538_c), EC 2.7.8.26
   alpha-Ribazole + Adenosylcobinamide-GDP → H+ + GMP + Calomide  (cytosol)

12. ATP:cobinamide Cobeta-adenosyltransferase (rxn05029_c), EC 2.5.1.17
   ATP + H+ + Cobinamide → Triphosphate + Adenosyl cobinamide  (cytosol)

13. rxn04413 (rxn04413_c), EC 2.7.1.156
   GTP + Adenosyl cobinamide → GDP + H+ + Adenosyl cobinamide phosphate  (cytosol)

14. Adenosyl cobinamide phosphate guanyltransferase (rxn03537_c), EC 2.7.7.62
   GTP + Adenosyl cobinamide phosphate → PPi + H+ + Adenosylcobinamide-GDP  (cytosol)

Genes: 47715__SBML_DOT\SBML_DOT__peg_._1464, 47715__SBML_DOT\SBML_DOT__peg_._12, 47715__SBML_DOT\SBML_DOT__peg_._1125